Transport Inner Membrane in an organism or community that the file does not name
Subsystem of iB21_1397 (pascalaldo/bigg_models_data), a genome-scale metabolic model of an organism or community that the file does not name. It holds 6 reactions and 3 genes.

1. L fucose transport via proton symport periplasm
   L-Fucose [periplasm] + H+ [periplasm] <-> L-Fucose [cytosol] + H+ [cytosol]
   Genes: fucP

2. Tartrate facilitated transport periplasm
   L-tartrate [periplasm] <-> L-tartrate [cytosol]

3. 4 hydroxyphenylacetate transport in via proton symport periplasm
   4-Hydroxyphenylacetate [periplasm] + H+ [periplasm] -> 4-Hydroxyphenylacetate [cytosol] + H+ [cytosol]
   Genes: B21_04190

4. Aminoimidazole riboside facilitated transport periplasm
   Aminoimidazole-riboside [periplasm] <-> Aminoimidazole-riboside [cytosol]

5. L cystine uptake via ABC system periplasm, EC 3.6.3.21
   H2O [cytosol] + L-Cystine [periplasm] + ATP [cytosol] -> H+ [cytosol] + Phosphate [cytosol] + ADP [cytosol] + L-Cystine [cytosol]

6. Oxaloacetate transport via proton symport 2 H  periplasm
   2 H+ [periplasm] + Oxaloacetate [periplasm] -> Oxaloacetate [cytosol] + 2 H+ [cytosol]
   Genes: B21_03329

Genes: fucP, B21_04190, B21_03329